One subsystem of 469616.30 (emmamglass/PATHGENN), a genome-scale metabolic model of Fusobacterium mortiferum ATCC 9817: 57 reactions and 48 genes.
The model file names no subsystems; reactions are grouped by the subsystem or pathway that their identifiers have in BiGG, VMH, KEGG or MetaCyc, so a group may be only a fragment of its pathway.
Gene identifiers with a prefix, such as mig:Metig_1034, appear to be sequence matches in KEGG and can belong to other species.

1. OPRT, EC 2.4.2.10
   Orotidylic acid + PPi + H+ <=> PRPP + Orotate  (cytosol)
   Genes: mig:Metig_1034 or fmo:C4N19_10355

2. UMP diphosphorylase, EC 2.4.2.9
   Uracil + PRPP => PPi + H+ + UMP  (cytosol)
   Genes: fmo:C4N19_00625

3. Ump Kinase, EC 2.7.4.14, 2.7.4.22, 2.7.4.4
   UMP + ATP + H+ <=> UDP + ADP  (cytosol)
   Genes: fmo:C4N19_04265 or fmo:C4N19_01905

4. ITP:uridine 5'-phosphotransferase, EC 2.7.1.48
   ITP + Uridine <=> H+ + IDP + UMP  (cytosol)
   Genes: fmo:C4N19_07410 or fmo:C4N19_12220 or tpx:Turpa_2698

5. ITP:cytidine 5'-phosphotransferase, EC 2.7.1.48
   ITP + Cytidine <=> CMP + H+ + IDP  (cytosol)
   Genes: fmo:C4N19_07410 or fmo:C4N19_12220 or tpx:Turpa_2698

6. dUTP:uridine 5'-phosphotransferase, EC 2.7.1.48
   Uridine + dUTP <=> H+ + UMP + dUDP  (cytosol)
   Genes: fmo:C4N19_07410 or fmo:C4N19_12220 or tpx:Turpa_2698

7. dGTP:uridine 5'-phosphotransferase, EC 2.7.1.48
   dGTP + Uridine <=> H+ + UMP + dGDP  (cytosol)
   Genes: fmo:C4N19_07410 or fmo:C4N19_12220 or tpx:Turpa_2698

8. GTP:uridine 5'-phosphotransferase, EC 2.7.1.48
   GTP + Uridine <=> GDP + H+ + UMP  (cytosol)
   Genes: fmo:C4N19_07410 or fmo:C4N19_12220 or tpx:Turpa_2698

9. UTP:uridine 5'-phosphotransferase, EC 2.7.1.48
   UTP + Uridine <=> UDP + H+ + UMP  (cytosol)
   Genes: fmo:C4N19_07410 or fmo:C4N19_12220 or tpx:Turpa_2698

10. dCTP:uridine 5'-phosphotransferase, EC 2.7.1.48
   Uridine + dCTP <=> H+ + UMP + dCDP  (cytosol)
   Genes: fmo:C4N19_07410 or fmo:C4N19_12220 or tpx:Turpa_2698

11. dTTP:uridine 5'-phosphotransferase, EC 2.7.1.48
   Uridine + TTP <=> H+ + UMP + dTDP  (cytosol)
   Genes: fmo:C4N19_07410 or fmo:C4N19_12220 or tpx:Turpa_2698

12. ATP:uridine 5'-phosphotransferase, EC 2.7.1.48
   ATP + Uridine <=> ADP + H+ + UMP  (cytosol)
   Genes: fmo:C4N19_07410 or fmo:C4N19_12220 or tpx:Turpa_2698

13. dATP:uridine 5'-phosphotransferase, EC 2.7.1.48
   dATP + Uridine <=> H+ + UMP + dADP  (cytosol)
   Genes: fmo:C4N19_07410 or fmo:C4N19_12220 or tpx:Turpa_2698

14. dATP:cytidine 5'-phosphotransferase, EC 2.7.1.48
   dATP + Cytidine <=> CMP + H+ + dADP  (cytosol)
   Genes: fmo:C4N19_07410 or fmo:C4N19_12220 or tpx:Turpa_2698

15. dTTP:cytidine 5'-phosphotransferase, EC 2.7.1.48
   TTP + Cytidine <=> dTDP + CMP + H+  (cytosol)
   Genes: fmo:C4N19_07410 or fmo:C4N19_12220 or tpx:Turpa_2698

16. Thymidylate Kinase, EC 2.7.4.12, 2.7.4.13, 2.7.4.9
   ATP + H+ + dTMP <=> ADP + dTDP  (cytosol)
   Genes: fmo:C4N19_01865

17. Cytidylate Kinase, EC 2.7.4.14, 2.7.4.25
   dCMP + ATP + H+ <=> dCDP + ADP  (cytosol)
   Genes: fmo:C4N19_04265

18. 2'-Deoxycytidine diphosphate:oxidized-thioredoxin 2'-oxidoreductase, EC 1.17.4.1
   CDP + trdrd <=> H2O + dCDP + trdox  (cytosol)
   Genes: fmo:C4N19_07555 or fmo:C4N19_07650 or amt:Amet_4520 or fmo:C4N19_07560

19. dCTP:cytidine 5'-phosphotransferase, EC 2.7.1.48
   dCTP + Cytidine <=> CMP + H+ + dCDP  (cytosol)
   Genes: fmo:C4N19_07410 or fmo:C4N19_12220 or tpx:Turpa_2698

20. Thioredoxin Reductase (Nadph), EC 1.6.4.5, 1.8.1.9
   NADPH + H+ + trdox <=> NADP + trdrd  (cytosol)
   Genes: cyc:PCC7424_3812 or fmo:C4N19_05435 or psim:KR76_26690 or fmo:C4N19_12680

21. 2'-Deoxyuridine 5'-diphosphate:oxidized-thioredoxin, EC 1.17.4.1
   UDP + trdrd <=> dUDP + H2O + trdox  (cytosol)
   Genes: fmo:C4N19_07555 or fmo:C4N19_07650 or amt:Amet_4520 or fmo:C4N19_07560

22. dUTP:cytidine 5'-phosphotransferase, EC 2.7.1.48
   dUTP + Cytidine <=> CMP + H+ + dUDP  (cytosol)
   Genes: fmo:C4N19_07410 or fmo:C4N19_12220 or tpx:Turpa_2698

23. ATP:dUMP phosphotransferase, EC 2.7.4.4, 2.7.4.9
   ATP + H+ + dUMP <=> ADP + dUDP  (cytosol)
   Genes: fmo:C4N19_01865

24. dGTP:cytidine 5'-phosphotransferase, EC 2.7.1.48
   dGTP + Cytidine <=> CMP + H+ + dGDP  (cytosol)
   Genes: fmo:C4N19_07410 or fmo:C4N19_12220 or tpx:Turpa_2698

25. (S)-Dihydroorotate:Nad+ Oxidoreductase, EC 1.3.1.14, 1.3.3.2
   S-Dihydroorotate + NAD <=> NADH + H+ + Orotate  (cytosol)
   Genes: tsu:Tresu_2513 or fmo:C4N19_10370

26. 3-Hydroxypropionate:Nadp+ Oxidoreductase, EC 1.1.1.-, 1.1.1.298
   Hydracrylic acid + NADP <=> 3-Oxopropanoate + NADPH + H+  (cytosol)
   Genes: amyt:AMYT_0392 or fmo:C4N19_08020 or efe:EFER_1536

27. Cytidylate Kinase, EC 2.7.4.14, 2.7.4.25
   ATP + CMP + H+ <=> CDP + ADP  (cytosol)
   Genes: fmo:C4N19_04265

28. ODCase, EC 4.1.1.23
   H+ + Orotidylic acid => CO2 + UMP  (cytosol)
   Genes: fmo:C4N19_10365

29. Deoxycytidine aminohydrolase, EC 3.5.4.14, 3.5.4.5
   Deoxycytidine + H2O + H+ <=> NH3 + Deoxyuridine  (cytosol)
   Genes: fmo:C4N19_04145

30. deoxyuridine:orthophosphate 2-deoxy-D-ribosyltransferase, EC 2.4.2.1, 2.4.2.23, 2.4.2.3
   Deoxyuridine + Phosphate <=> Uracil + deoxyribose-1-phosphate  (cytosol)
   Genes: fmo:C4N19_04140 or fmo:C4N19_04155

31. Uridine:Phosphate Alpha-D-Ribosyltransferase, EC 2.4.2.2, 2.4.2.3
   Phosphate + Uridine <=> Uracil + Ribose 1-phosphate  (cytosol)
   Genes: fmo:C4N19_04155

32. ATP:deoxyuridine 5'-phosphotransferase, EC 2.7.1.21
   ATP + Deoxyuridine <=> ADP + H+ + dUMP  (cytosol)
   Genes: fmo:C4N19_08665

33. 5,10-Methylenetetrahydrofolate:dUMP C-methyltransferase, EC 2.1.1.45
   5-10-Methylenetetrahydrofolate + dUMP => dTMP + Dihydrofolate  (cytosol)
   Genes: lbj:LBJ_0746 or fmo:C4N19_05350

34. ATP:thymidine 5'-phosphotransferase, EC 2.7.1.21
   Thymidine + ATP <=> dTMP + ADP + H+  (cytosol)
   Genes: fmo:C4N19_08665

35. Dcmp Aminohydrolase, EC 3.5.4.12
   H2O + H+ + dCMP <=> NH3 + dUMP  (cytosol)
   Genes: fmo:C4N19_03570

36. Cytidine Deaminase, EC 3.5.4.5
   Cytidine + H2O + H+ <=> Uridine + NH3  (cytosol)
   Genes: fmo:C4N19_04145

37. ATP:cytidine 5'-phosphotransferase, EC 2.7.1.-, 2.7.1.213, 2.7.1.48
   ATP + Cytidine <=> ADP + CMP + H+  (cytosol)
   Genes: fmo:C4N19_07410 or fmo:C4N19_12220 or tpx:Turpa_2698

38. GTP:cytidine 5'-phosphotransferase, EC 2.7.1.-, 2.7.1.48
   GTP + Cytidine <=> GDP + CMP + H+  (cytosol)
   Genes: fmo:C4N19_07410 or fmo:C4N19_12220 or tpx:Turpa_2698

39. ATP:pseudouridine 5'-phosphotransferase, EC 2.7.1.83
   Pseudouridine + ATP <=> Pseudouridine 5'-phosphate + ADP + H+  (cytosol)
   Genes: swo:Swol_1264

40. Dihydropyrimidinase, EC 3.5.2.2
   Hydrouracil + H2O <=> 3-Ureidopropanoate + H+  (cytosol)
   Genes: fmo:C4N19_00295

41. Beta-ureidopropionase, EC 3.5.1.6
   H2O + 2 H+ + 3-Ureidopropanoate => beta-Alanine + CO2 + NH3  (cytosol)
   Genes: fmo:C4N19_05420

42. 5,6-Dihydrothymine amidohydrolase, EC 3.5.2.2
   Dihydrothymine + H2O <=> 3-Ureidoisobutyrate + H+  (cytosol)
   Genes: fmo:C4N19_00295

43. 3-Ureidoisobutyrate amidohydrolase, EC 3.5.1.6
   H2O + 2 H+ + 3-Ureidoisobutyrate => L-3-Amino-isobutyrate + CO2 + NH3  (cytosol)
   Genes: fmo:C4N19_05420

44. 5-Methylcytosine aminohydrolase, EC 3.5.4.1
   5-Methylcytosine + H2O + H+ <=> Thymine + NH3  (cytosol)
   Genes: loki:Lokiarch_40350

45. Cytosine aminohydrolase, EC 3.5.4.1
   Cytosine + H2O + H+ => NH3 + Uracil  (cytosol)
   Genes: loki:Lokiarch_40350

46. CARBPSYN-RXN, EC 6.3.5.5
   H2O + 2 ATP + L-Glutamine + H2CO3 => 2 ADP + Phosphate + L-Glutamate + 2 H+ + Carbamoylphosphate  (cytosol)
   Genes: fmo:C4N19_10820 or fmo:C4N19_10825

47. ASPCARBTRANS-RXN, EC 2.1.3.2
   Carbamoylphosphate + L-Aspartate => N-Carbamoyl-L-aspartate + Phosphate + H+  (cytosol)
   Genes: fmo:C4N19_10380

48. Dihydroorotase, EC 3.5.2.3
   H+ + N-Carbamoyl-L-aspartate <=> H2O + S-Dihydroorotate  (cytosol)
   Genes: fmo:C4N19_10360 or fmo:C4N19_01630

49. Udpglucose Pyrophosphohydrolase, EC 3.6.1.45, 3.6.1.8, 3.6.1.9
   H2O + UDP-glucose => 2 H+ + Glucose-1-phosphate + UMP  (cytosol)
   Genes: nah:F5544_28270

50. Dctp Deaminase, EC 3.5.4.13
   H2O + H+ + dCTP <=> NH3 + dUTP  (cytosol)
   Genes: fmo:C4N19_01060

51. Dutp Pyrophosphatase, EC 3.6.1.19, 3.6.1.23
   dUTP + H2O => PPi + 2 H+ + dUMP  (cytosol)
   Genes: foh:FORMA_01360 or pbq:C3V37_07720 or fmo:C4N19_12275 or fmo:C4N19_12480 or gct:GC56T3_0826

52. CTP synthase, EC 6.3.4.2
   L-Glutamine + H2O + ATP + UTP => ADP + Phosphate + L-Glutamate + CTP + 2 H+  (cytosol)
   Genes: fmo:C4N19_09560 or hhm:BN341_18130

53. Ctp Diphosphohydrolase (Diphosphate-Forming), EC 3.6.1.-, 3.6.1.65, 3.6.1.8
   CTP + H2O => PPi + CMP + 2 H+  (cytosol)
   Genes: nah:F5544_28270

54. CTP aminohydrolase, EC 3.5.4.13
   H2O + CTP + H+ <=> NH3 + UTP  (cytosol)
   Genes: fmo:C4N19_01060

55. Utp:Ammonia Ligase (Adp-Forming), EC 6.3.4.2
   ATP + NH3 + UTP => ADP + Phosphate + CTP + 2 H+  (cytosol)
   Genes: fmo:C4N19_09560 or hhm:BN341_18130

56. UTP:cytidine 5'-phosphotransferase, EC 2.7.1.48
   UTP + Cytidine <=> UDP + CMP + H+  (cytosol)
   Genes: fmo:C4N19_07410 or fmo:C4N19_12220 or tpx:Turpa_2698

57. Uridine triphosphate pyrophosphohydrolase, EC 3.6.1.19, 3.6.1.8
   H2O + UTP => PPi + 2 H+ + UMP  (cytosol)
   Genes: nah:F5544_28270

Genes: mig:Metig_1034, fmo:C4N19_10355, amyt:AMYT_0392, fmo:C4N19_08020, efe:EFER_1536, fmo:C4N19_04265, fmo:C4N19_01905, fmo:C4N19_09560, hhm:BN341_18130, lbj:LBJ_0746, fmo:C4N19_05350, cyc:PCC7424_3812, fmo:C4N19_05435, psim:KR76_26690, fmo:C4N19_12680, fmo:C4N19_07555, fmo:C4N19_07650, amt:Amet_4520, fmo:C4N19_07560, fmo:C4N19_04140, fmo:C4N19_04155, foh:FORMA_01360, pbq:C3V37_07720, fmo:C4N19_12275, fmo:C4N19_12480, gct:GC56T3_0826, fmo:C4N19_10365, fmo:C4N19_04145, tsu:Tresu_2513, fmo:C4N19_10370, fmo:C4N19_07410, fmo:C4N19_12220, tpx:Turpa_2698, fmo:C4N19_10380, swo:Swol_1264, fmo:C4N19_00295, loki:Lokiarch_40350, fmo:C4N19_00625, fmo:C4N19_10820, fmo:C4N19_10825, fmo:C4N19_01865, fmo:C4N19_10360, fmo:C4N19_01630, nah:F5544_28270, fmo:C4N19_05420, fmo:C4N19_01060, fmo:C4N19_03570, fmo:C4N19_08665

Subsystem: Pyrimidine metabolism